One subsystem of Ochrobactrum_A_rhizosphaerae_MAG_01__testmultiplegenomes.RAST.fbamodel (TheMEMOLab/SalmonMicrobialGenomeAtlas_SMGA), a genome-scale metabolic model of an organism or community that the file does not name: 14 reactions and 21 genes.
The model file names no subsystems; reactions are grouped by the subsystem or pathway that their identifiers have in BiGG, VMH, KEGG or MetaCyc, so a group may be only a fragment of its pathway.

1. (3R)-3-Hydroxybutanoyl-CoA hydro-lyase, EC 4.2.1.55
   (R)-3-Hydroxybutanoyl-CoA <-> H2O + Crotonyl-CoA  (cytosol_0)
   Genes: Ochrobactrum_A_rhizosphaerae_MAG_01__testmultiplegenomes.RAST.CDS.3282 or Ochrobactrum_A_rhizosphaerae_MAG_01__testmultiplegenomes.RAST.CDS.3362

2. isocitrate glyoxylate lyase succinate forming, EC 4.1.3.1
   Isocitrate -> Succinate + Glyoxalate  (cytosol_0)
   Genes: Ochrobactrum_A_rhizosphaerae_MAG_01__testmultiplegenomes.RAST.CDS.2872

3. Glycolate:NADP+ oxidoreductase, EC 1.1.1.26, 1.1.1.79
   NADPH + Glyoxalate + H+ -> NADP + Glycolate  (cytosol_0)
   Genes: Ochrobactrum_A_rhizosphaerae_MAG_01__testmultiplegenomes.RAST.CDS.2311 or Ochrobactrum_A_rhizosphaerae_MAG_01__testmultiplegenomes.RAST.CDS.2311

4. Glycolate oxygen 2 oxidoreductase, EC 1.1.3.15
   O2 + Glycolate -> H2O2 + Glyoxalate  (cytosol_0)
   Genes: Ochrobactrum_A_rhizosphaerae_MAG_01__testmultiplegenomes.RAST.CDS.1662

5. Glycolate:NAD+ oxidoreductase, EC 1.1.1.26, 1.1.1.29, 1.1.99.14
   NADH + Glyoxalate + H+ -> NAD + Glycolate  (cytosol_0)
   Genes: Ochrobactrum_A_rhizosphaerae_MAG_01__testmultiplegenomes.RAST.CDS.2311

6. glyoxylate carboxy lyase dimerizing tartronate semialdehyde forming, EC 4.1.1.47
   2 Glyoxalate + H+ -> CO2 + Tartronate semialdehyde  (cytosol_0)
   Genes: Ochrobactrum_A_rhizosphaerae_MAG_01__testmultiplegenomes.RAST.CDS.2854

7. Glycerate NAD plus oxidoreductase, EC 1.1.1.60
   NAD + Glycerate <-> NADH + H+ + Tartronate semialdehyde  (cytosol_0)
   Genes: Ochrobactrum_A_rhizosphaerae_MAG_01__testmultiplegenomes.RAST.CDS.3149 or Ochrobactrum_A_rhizosphaerae_MAG_01__testmultiplegenomes.RAST.CDS.2852

8. hydroxypyruvate aldose ketose isomerase, EC 5.3.1.22
   Hydroxypyruvate <-> Tartronate semialdehyde  (cytosol_0)
   Genes: Ochrobactrum_A_rhizosphaerae_MAG_01__testmultiplegenomes.RAST.CDS.2853

9. Glycerate NADP plus oxidoreductase, EC 1.1.1.60
   NADP + Glycerate <-> NADPH + H+ + Tartronate semialdehyde  (cytosol_0)
   Genes: Ochrobactrum_A_rhizosphaerae_MAG_01__testmultiplegenomes.RAST.CDS.3149 or Ochrobactrum_A_rhizosphaerae_MAG_01__testmultiplegenomes.RAST.CDS.2852

10. 4 hydroxy 2 oxoglutarate glyoxylate lyase pyruvate forming, EC 4.1.3.16, 4.1.3.42
   4-Hydroxy-2-oxoglutarate <-> Pyruvate + Glyoxalate  (cytosol_0)
   Genes: (Ochrobactrum_A_rhizosphaerae_MAG_01__testmultiplegenomes.RAST.CDS.3637 or Ochrobactrum_A_rhizosphaerae_MAG_01__testmultiplegenomes.RAST.CDS.3458) and (Ochrobactrum_A_rhizosphaerae_MAG_01__testmultiplegenomes.RAST.CDS.3458 or Ochrobactrum_A_rhizosphaerae_MAG_01__testmultiplegenomes.RAST.CDS.3637)

11. hydrogen-peroxide:hydrogen-peroxide oxidoreductase, EC 1.11.1.21, 1.11.1.6
   2 H2O + O2 -> 2 H2O2  (cytosol_0)
   Genes: Ochrobactrum_A_rhizosphaerae_MAG_01__testmultiplegenomes.RAST.CDS.3815

12. 10-Formyltetrahydrofolate amidohydrolase, EC 3.5.1.10
   H2O + 10-Formyltetrahydrofolate -> Formate + H+ + Tetrahydrofolate  (cytosol_0)
   Genes: Ochrobactrum_A_rhizosphaerae_MAG_01__testmultiplegenomes.RAST.CDS.587

13. Formate:NAD+ oxidoreductase, EC 1.17.1.9, 1.2.1.2
   NAD + Formate -> NADH + CO2  (cytosol_0)
   Genes: Ochrobactrum_A_rhizosphaerae_MAG_01__testmultiplegenomes.RAST.CDS.2457 or Ochrobactrum_A_rhizosphaerae_MAG_01__testmultiplegenomes.RAST.CDS.2458 or Ochrobactrum_A_rhizosphaerae_MAG_01__testmultiplegenomes.RAST.CDS.235 or Ochrobactrum_A_rhizosphaerae_MAG_01__testmultiplegenomes.RAST.CDS.2507 or (Ochrobactrum_A_rhizosphaerae_MAG_01__testmultiplegenomes.RAST.CDS.236 or Ochrobactrum_A_rhizosphaerae_MAG_01__testmultiplegenomes.RAST.CDS.2459)

14. 2-Phosphoglycolate phosphohydrolase, EC 3.1.3.18
   H2O + 2-Phosphoglycolate -> Phosphate + Glycolate  (cytosol_0)
   Genes: Ochrobactrum_A_rhizosphaerae_MAG_01__testmultiplegenomes.RAST.CDS.2655 or Ochrobactrum_A_rhizosphaerae_MAG_01__testmultiplegenomes.RAST.CDS.2661

Subsystem: Glyoxylate and dicarboxylate metabolism